One subsystem of 2751_or_mb1_mdr_rdr_dp_mb2_lib_bz_fix (JorgeAEP/JorgeEspejel_MasterThesis), a genome-scale metabolic model of an organism or community that the file does not name: 29 reactions.
The model file names no subsystems; reactions are grouped by the subsystem or pathway that their identifiers have in BiGG, VMH, KEGG or MetaCyc, so a group may be only a fragment of its pathway.

1. 1,4-alpha-D-glucan transport via diffusion (extracellular to periplasm) irreversible, EC 2.4.1.161
   1,4-alpha-D-glucan [extracellular space] → 1,4-alpha-D-glucan [periplasm]

2. 2 5 diketo D gluconate transport via diffusion  extracellular to periplasm
   2,5-diketo-D-gluconate [extracellular space] ⇌ 2,5-diketo-D-gluconate [periplasm]

3. Ketogluconate transport via diffusion  extracellular to periplasm
   2-Dehydro-D-gluconate [extracellular space] ⇌ 2-Dehydro-D-gluconate [periplasm]

4. P-aminobenzoyl glutamate transport via diffusion (extracellular to periplasm)
   4-aminobenzoyl-glutamate [extracellular space] ⇌ 4-aminobenzoyl-glutamate [periplasm]

5. Cis 4 hydroxy L proline transport  extracellular
   Cis 4 Hydroxy D proline [extracellular space] ⇌ Cis 4 Hydroxy D proline [periplasm]

6. Trans 4 hydroxy L proline transport  extracellular
   Trans 4 Hydroxy L proline [extracellular space] ⇌ Trans 4 Hydroxy L proline [periplasm]

7. Adenosine transport via diffusion (extracellular to periplasm)
   Adenosine [extracellular space] ⇌ Adenosine [periplasm]

8. Ai2 transport, outer membrane
   (2R,4S)-2-methyl-2,3,3,4-tetrahydroxytetrahydrofuran [extracellular space] ⇌ (2R,4S)-2-methyl-2,3,3,4-tetrahydroxytetrahydrofuran [periplasm]

9. Arsenate transporter (extracellular to periplasm)
   Arsenate [extracellular space] ⇌ Arsenate [periplasm]

10. Co transport via diffusion (extracellular to periplasm)
   Carbon monoxide [extracellular space] ⇌ Carbon monoxide [periplasm]
   Genes: none (spontaneous)

11. Cromate transport via diffusion (extracellular to periplasm)
   Chromate [extracellular space] ⇌ Chromate [periplasm]

12. Deoxyadenosine transport via diffusion (extracellular to periplasm)
   Deoxyadenosine [extracellular space] ⇌ Deoxyadenosine [periplasm]

13. Deoxycytidine transport via diffusion (extracellular to periplasm)
   Deoxycytidine [extracellular space] ⇌ Deoxycytidine [periplasm]

14. Deoxyuridine transport via diffusion (extracellular to periplasm)
   Deoxyuridine [extracellular space] ⇌ Deoxyuridine [periplasm]

15. Fe-enterobactin transport via ton system (extracellular)
   Fe-enterobactin [extracellular space] + H+ [periplasm] → Fe-enterobactin [periplasm] + H+ [cytosol]

16. Glutarate transport via diffusion  extracellular to periplasm
   Glutarate [extracellular space] ⇌ Glutarate [periplasm]

17. Bicarbonate transport via diffusion (extracellular to periplasm)
   Bicarbonate [extracellular space] ⇌ Bicarbonate [periplasm]

18. Indole 3 acetate transport  exterior
   Indole 3 acetate [periplasm] ⇌ Indole 3 acetate [extracellular space]

19. Inosine transport via diffusion (extracellular to periplasm)
   Inosine [extracellular space] ⇌ Inosine [periplasm]

20. Maltohexaose transport via diffusion (extracellular to periplasm) irreversible
   Maltohexaose [extracellular space] → Maltohexaose [periplasm]

21. MaltoseMaltotriose transport via diffusion (extracellular to periplasm) irreversible
   Maltose [extracellular space] → Maltose [periplasm]

22. Pentasulfonate transport via diffusion  extracellular to periplasm
   Pentanesulfonate [extracellular space] ⇌ Pentanesulfonate [periplasm]

23. R 3 Hydroxy acid transport diffusion C40  extracellular to periplasm
   (R)-3-Hydroxybutanoate [periplasm] ⇌ (R)-3-Hydroxybutanoate [extracellular space]

24. R 3 Hydroxy acid transport diffusion C50  extracellular to periplasm
   3 Hydroxypentanoic acid [periplasm] ⇌ 3 Hydroxypentanoic acid [extracellular space]

25. Salmochelin S4 Fe III transport via ton system extracellular
   H+ [periplasm] + Salmochelin-S4-Fe-III [extracellular space] → H+ [cytosol] + Salmochelin-S4-Fe-III [periplasm]

26. Trinitrotoluene transport via diffusion  extracellular to periplasm  irreversible
   2 4 6 Trinitrotoluene [extracellular space] → 2 4 6 Trinitrotoluene [periplasm]

27. Toluene  outer membrane porin transport
   Toluene [extracellular space] ⇌ Toluene [periplasm]

28. Uridine transport via diffusion (extracellular to periplasm)
   Uridine [extracellular space] ⇌ Uridine [periplasm]

29. Vanillate transport via diffusion  extracellular to periplasm
   Vanillate [extracellular space] ⇌ Vanillate [periplasm]

Subsystem: Transport, Outer Membrane